D-Alanine metabolism in Clostridioides difficile M120
Subsystem of 699035.5 (emmamglass/PATHGENN), a genome-scale metabolic model of Clostridioides difficile M120. It holds 3 reactions and 5 genes.
The model file names no subsystems; reactions are grouped by the subsystem or pathway that their identifiers have in BiGG, VMH, KEGG or MetaCyc, so a group may be only a fragment of its pathway.
The model names genes by KEGG entries, such as cdf:CD630_34630. These are probably homologs, not this organism's own genes.

- L-Alanine <-> D-Alanine in the cytosol. ALAR (EC 5.1.1.1), encoded by cdf:CD630_34630.
- (Ribitol phosphate)n + ATP + D-Alanine <-> O-D-Alanyl-poly(ribitol phosphate) + PPi + AMP + H+ in the cytosol. D-Alanine:poly(ribitol phosphate) ligase (AMP-forming) (EC 6.1.1.13), encoded by cdc:CD196_2697 or cdc:CD196_2695.
- ATP + 2 D-Alanine -> ADP + Phosphate + H+ + Ala-Ala in the cytosol. ALAALAr (EC 6.3.2.4), encoded by cdf:CD630_14080 or mmn:midi_01206.

Genes: cdf:CD630_34630, cdc:CD196_2697, cdc:CD196_2695, cdf:CD630_14080, mmn:midi_01206